A KEGG organism pathway
Organism: Mycobacterium tuberculosis CDC1551 (Prokaryotes > Bacteria > Actinomycetota > Mycobacterium) (part 2 of 2)
Derived from the reference map by orthology, which does not show that the pathway is active here.

[Further reactions]
  L-Serine <=> 5,10-Methylenetetrahydromethanopterin. L-Serine + 5,6,7,8-Tetrahydromethanopterin <=> 5,10-Methylenetetrahydromethanopterin + Glycine + H2O (R09099, EC 2.1.2.1). Catalysed by glycine hydroxymethyltransferase: glyA-1, glyA-2.
  2-Phospho-D-glycerate <=> 3-Phospho-D-glycerate (R01518, EC 5.4.2.11). Catalysed by 2,3-bisphosphoglycerate-dependent phosphoglycerate mutase: gpm (MT0508).
  alpha-D-Glucose 6-phosphate <=> beta-D-Fructose 6-phosphate (R02740, EC 5.3.1.9). Catalysed by glucose-6-phosphate isomerase: pgi.
  S-(Hydroxymethyl)glutathione <=> S-Formylglutathione. S-(Hydroxymethyl)glutathione + NAD+ <=> S-Formylglutathione + NADH + H+ (R06983, EC 1.1.1.284). Catalysed by S-(hydroxymethyl)glutathione dehydrogenase / alcohol dehydrogenase: MT0786.
  L-Aspartate 4-semialdehyde <=> (2S,4S)-4-Hydroxy-2,3,4,5-tetrahydrodipicolinate. L-Aspartate 4-semialdehyde + Pyruvate <=> (2S,4S)-4-Hydroxy-2,3,4,5-tetrahydrodipicolinate + H2O (R10147, EC 4.3.3.7). Catalysed by 4-hydroxy-tetrahydrodipicolinate synthase: dapA (MT2823).
  3-Hydroxypimeloyl-CoA <=> 3-Oxopimeloyl-CoA. 3-Hydroxypimeloyl-CoA + NAD+ <=> 3-Oxopimeloyl-CoA + NADH + H+ (R05305, EC 1.1.1.35). Catalysed by 3-hydroxyacyl-CoA dehydrogenase / enoyl-CoA hydratase / 3-hydroxybutyryl-CoA epimerase: MT0883.
  3-Oxopimeloyl-CoA <=> Glutaryl-CoA. 3-Oxopimeloyl-CoA + CoA <=> Glutaryl-CoA + Acetyl-CoA (R05586, EC 2.3.1.16). Catalysed by acetyl-CoA acyltransferase: MT3650, MT3660, MT2860.
  Urea <=> HCO3- + Ammonia. Urea + 2 H2O <=> HCO3- + 2 Ammonia (R13420, EC 3.5.1.5). Catalysed by urease subunit alpha: ureC (MT1898); urease subunit beta: ureB (MT1897); urease subunit gamma: ureA (MT1896).
  Ammonia <=> L-Glutamine. ATP + L-Glutamate + Ammonia <=> ADP + Orthophosphate + L-Glutamine (R00253, EC 6.3.1.2). Catalysed by glutamine synthetase: MT1927, glnA-1 (MT2278), glnA-2 (MT2280), MT2928.
  Acrylic acid <=> Acrylamide. Acrylic acid + Ammonia <=> Acrylamide + H2O (R05551, EC 3.5.1.4). Catalysed by amidase: MT1301, nylA (MT2432), MT2956, MT3264, MT3485.
  3'-Phosphoadenylyl sulfate <=> Adenylyl sulfate. 3'-Phosphoadenylyl sulfate + H2O <=> Adenylyl sulfate + Orthophosphate (R00508, EC 3.1.3.7). Catalysed by 3'(2'), 5'-bisphosphate nucleotidase: MT2189; bifunctional oligoribonuclease and PAP phosphatase NrnA: MT2903.
  Sulfite <=> Sulfate. Sulfite + Oxygen + H2O <=> Sulfate + Hydrogen peroxide (R00533, EC 1.8.3.1). Catalysed by sulfite oxidase: MT1801.
  O-Succinyl-L-homoserine + Hydrogen sulfide <=> L-Homocysteine + Succinate (R01288, EC 2.5.1.48, 2.5.1.-). Catalysed by cystathionine gamma-synthase: metB (MT1110); O-succinylhomoserine sulfhydrylase: metZ (MT0402).
  Hydrogen sulfide <=> Polysulfide. n Hydrogen sulfide + n Quinone <=> Polysulfide + n Hydroquinone (R10152, EC 1.8.5.4). Catalysed by sulfide:quinone oxidoreductase: MT0346.
  Methanethiol <=> Dimethyl sulfide. S-Adenosyl-L-methionine + Methanethiol <=> S-Adenosyl-L-homocysteine + Dimethyl sulfide (R11546, EC 2.1.1.334). Catalysed by methanethiol S-methyltransferase: MT3335.
  Thiosulfate <=> Sulfite. Thiosulfate + Cyanide ion <=> Sulfite + Thiocyanate (R01931, EC 2.8.1.1). Catalysed by thiosulfate/3-mercaptopyruvate sulfurtransferase: sseA-1 (MT0837), sseA-2 (MT2348), sseA-3 (MT3199), sseA-4 (MT3382).
  D-Glucose 1-phosphate <=> UDP-glucose. UTP + D-Glucose 1-phosphate <=> Diphosphate + UDP-glucose (R00289, EC 2.7.7.9). Catalysed by UTP--glucose-1-phosphate uridylyltransferase: galU (MT1022).
  UDP-glucose <=> UDP-glucuronate. UDP-glucose + H2O + 2 NAD+ <=> UDP-glucuronate + 2 NADH + 2 H+ (R00286, EC 1.1.1.22). Catalysed by UDPglucose 6-dehydrogenase: ugdA (MT0337).
  O-Phospho-L-serine <=> L-Serine. O-Phospho-L-serine + H2O <=> L-Serine + Orthophosphate (R00582, EC 3.1.3.3). Catalysed by phosphoserine phosphatase: serB (MT3127).
  Ethanol <=> Acetaldehyde. Ethanol + NADP+ <=> Acetaldehyde + NADPH + H+ (R00746, EC 1.1.1.2). Catalysed by alcohol dehydrogenase (NADP+): adh (MT3130).
  Ethanol <=> Acetaldehyde. Ethanol + NAD+ <=> Acetaldehyde + NADH + H+ (R00754, EC 1.1.1.1). Catalysed by alcohol dehydrogenase: MT1581; S-(hydroxymethyl)glutathione dehydrogenase / alcohol dehydrogenase: MT0786; alcohol dehydrogenase, propanol-preferring: MT1911.
  D-Fructose 1-phosphate <=> Glycerone phosphate. D-Fructose 1-phosphate <=> Glycerone phosphate + D-Glyceraldehyde (R02568, EC 4.1.2.13). Catalysed by fructose-bisphosphate aldolase, class II: fba.
  beta-D-Glucose <=> beta-D-Glucose 6-phosphate. ATP + beta-D-Glucose <=> ADP + beta-D-Glucose 6-phosphate (R01600, EC 2.7.1.2). Catalysed by glucokinase: MT0679.
  beta-D-Glucose <=> beta-D-Glucose 6-phosphate. Polyphosphate + beta-D-Glucose <=> Polyphosphate + beta-D-Glucose 6-phosphate (R02187, EC 2.7.1.63). Catalysed by polyphosphate glucokinase: ppgK (MT2776).
  alpha-D-Glucose <=> alpha-D-Glucose 6-phosphate. ATP + alpha-D-Glucose <=> ADP + alpha-D-Glucose 6-phosphate (R01786, EC 2.7.1.2). Catalysed by glucokinase: MT0679.
  alpha-D-Glucose <=> alpha-D-Glucose 6-phosphate. Polyphosphate + alpha-D-Glucose <=> Polyphosphate + alpha-D-Glucose 6-phosphate (R02189, EC 2.7.1.63). Catalysed by polyphosphate glucokinase: ppgK.
  D-Glucose 1-phosphate <=> alpha-D-Glucose 6-phosphate (R00959, EC 5.4.2.2). Catalysed by phosphoglucomutase: pgmA (MT3153).
  Butanal <=> Butanoyl-CoA. Butanal + CoA + NAD+ <=> Butanoyl-CoA + NADH + H+ (R01172, EC 1.2.1.10). Catalysed by acetaldehyde dehydrogenase: mhpF.
  Benzoyl phosphate <=> Benzoate. Benzoyl phosphate + H2O <=> Benzoate + Orthophosphate (R01421, EC 3.6.1.7). Catalysed by acylphosphatase: MT2991.
  Cholesterol <=> Cholest-4-en-3-one. Cholesterol + Oxygen <=> Cholest-4-en-3-one + Hydrogen peroxide (R01459, EC 1.1.3.6). Catalysed by cholesterol oxidase: MT3517.
  Cholest-4-en-3-one <=> Delta4-Dafachronic acid. Cholest-4-en-3-one + 6 Reduced ferredoxin + 6 H+ + 3 Oxygen <=> Delta4-Dafachronic acid + 6 Oxidized ferredoxin + 4 H2O (R11357, EC 1.14.15.29). Catalysed by cholest-4-en-3-one 26-monooxygenase: MT3649.
  Delta4-Dafachronic acid <=> (25S)-3-Oxocholest-4-en-26-oyl-CoA. ATP + Delta4-Dafachronic acid + CoA <=> AMP + Diphosphate + (25S)-3-Oxocholest-4-en-26-oyl-CoA (R10770, EC 6.2.1.42). Catalysed by 3-oxocholest-4-en-26-oate---CoA ligase: MT3616.
  (25S)-3-Oxocholest-4-en-26-oyl-CoA <=> 3-Oxocholest-4,24-dien-26-oyl-CoA. (25S)-3-Oxocholest-4-en-26-oyl-CoA + Acceptor <=> 3-Oxocholest-4,24-dien-26-oyl-CoA + Reduced acceptor (R13463, EC 1.3.99.-). Catalysed by 3-oxocholest-4-en-26-oyl-CoA dehydrogenase alpha subunit: MT3608; 3-oxocholest-4-en-26-oyl-CoA dehydrogenase beta subunit: MT3609.
  Cholest-4-en-3-one <=> (25R)-3-Oxocholest-4-en-26-oate. Cholest-4-en-3-one + 6 Reduced [2Fe-2S] ferredoxin + 3 Oxygen <=> (25R)-3-Oxocholest-4-en-26-oate + 6 Oxidized [2Fe-2S] ferredoxin + 4 H2O (R11361, EC 1.14.15.28). Catalysed by cholest-4-en-3-one 26-monooxygenase: MT3619.
  (25R)-3-Oxocholest-4-en-26-oate <=> (25R)-3-Oxocholest-4-en-26-oyl-CoA. (25R)-3-Oxocholest-4-en-26-oate + ATP + CoA <=> (25R)-3-Oxocholest-4-en-26-oyl-CoA + AMP + Diphosphate (R13461, EC 6.2.1.42). Catalysed by 3-oxocholest-4-en-26-oate---CoA ligase: MT3616.
  Pyridoxamine <=> Pyridoxal. Pyridoxamine + H2O + Oxygen <=> Pyridoxal + Ammonia + Hydrogen peroxide (R01710, EC 1.4.3.5). Catalysed by pyridoxamine 5'-phosphate oxidase: pdxH (MT2682).
  Pyridoxine <=> Pyridoxal. Pyridoxine + Oxygen <=> Pyridoxal + Hydrogen peroxide (R01711, EC 1.4.3.5). Catalysed by pyridoxamine 5'-phosphate oxidase: pdxH.
  L-Homoserine <=> O-Phospho-L-homoserine. ATP + L-Homoserine <=> ADP + O-Phospho-L-homoserine (R01771, EC 2.7.1.39). Catalysed by homoserine kinase: thrB (MT1335).
  O-Phospho-L-homoserine <=> L-Threonine. O-Phospho-L-homoserine + H2O <=> L-Threonine + Orthophosphate (R01466, EC 4.2.3.1). Catalysed by threonine synthase: thrC (MT1334).
  L-Homoserine <=> L-Aspartate 4-semialdehyde. L-Homoserine + NAD+ <=> L-Aspartate 4-semialdehyde + NADH + H+ (R01773, EC 1.1.1.3). Catalysed by homoserine dehydrogenase: thrA (MT1333).
  L-Homoserine <=> L-Aspartate 4-semialdehyde. L-Homoserine + NADP+ <=> L-Aspartate 4-semialdehyde + NADPH + H+ (R01775, EC 1.1.1.3). Catalysed by homoserine dehydrogenase: thrA.
  L-Homoserine <=> O-Succinyl-L-homoserine. Succinyl-CoA + L-Homoserine <=> CoA + O-Succinyl-L-homoserine (R01777, EC 2.3.1.46). Catalysed by homoserine O-acetyltransferase/O-succinyltransferase: metA (MT3444).
  Androstenedione <=> Androsta-1,4-diene-3,17-dione. Androstenedione + Acceptor <=> Androsta-1,4-diene-3,17-dione + Reduced acceptor (R09884, EC 1.3.99.4). Catalysed by 3-oxosteroid 1-dehydrogenase: MT3641.
  Androsta-1,4-diene-3,17-dione <=> 9alpha-Hydroxyandrosta-1,4-diene-3,17-dione. Androsta-1,4-diene-3,17-dione + 2 Reduced ferredoxin + 2 H+ + Oxygen <=> 9alpha-Hydroxyandrosta-1,4-diene-3,17-dione + 2 Oxidized ferredoxin + H2O (R09860, EC 1.14.15.30). Catalysed by 3-ketosteroid 9alpha-monooxygenase subunit B: MT3676.
  3-Hydroxy-9,10-secoandrosta-1,3,5(10)-triene-9,17-dione <=> 3,4-Dihydroxy-9,10-secoandrosta-1,3,5(10)-triene-9,17-dione. 3-Hydroxy-9,10-secoandrosta-1,3,5(10)-triene-9,17-dione + Reduced FMN + Oxygen <=> 3,4-Dihydroxy-9,10-secoandrosta-1,3,5(10)-triene-9,17-dione + FMN + H2O (R09819, EC 1.14.14.12). Catalysed by 3-hydroxy-9,10-secoandrosta-1,3,5(10)-triene-9,17-dione monooxygenase: MT3675.
  3,4-Dihydroxy-9,10-secoandrosta-1,3,5(10)-triene-9,17-dione <=> 3-Hydroxy-5,9,17-trioxo-4,5:9,10-disecoandrosta-1(10),2-dien-4-oate. 3,4-Dihydroxy-9,10-secoandrosta-1,3,5(10)-triene-9,17-dione + Oxygen <=> 3-Hydroxy-5,9,17-trioxo-4,5:9,10-disecoandrosta-1(10),2-dien-4-oate (R04597, EC 1.13.11.25). Catalysed by 3,4-dihydroxy-9,10-secoandrosta-1,3,5(10)-triene-9,17-dione 4,5-dioxygenase: MT3673.
  Links 3-Hydroxy-5,9,17-trioxo-4,5:9,10-disecoandrosta-1(10),2-dien-4-oate and 3-[(3aS,4S,7aS)-7a-Methyl-1,5-dioxo-octahydro-1H-inden-4-yl]propanoate. 3-Hydroxy-5,9,17-trioxo-4,5:9,10-disecoandrosta-1(10),2-dien-4-oate + H2O <=> 3-[(3aS,4S,7aS)-7a-Methyl-1,5-dioxo-octahydro-1H-inden-4-yl]propanoate + (2Z,4Z)-2-Hydroxyhexa-2,4-dienoate (R09883, EC 3.7.1.17). Catalysed by 4,5:9,10-diseco-3-hydroxy-5,9,17-trioxoandrosta-1(10),2-diene-4-oate hydrolase: bphD (MT3674).
  3-[(3aS,4S,7aS)-7a-Methyl-1,5-dioxo-octahydro-1H-inden-4-yl]propanoate <=> 3-[(3aS,4S,7aS)-7a-Methyl-1,5-dioxo-octahydro-1H-inden-4-yl]propanoyl-CoA. ATP + 3-[(3aS,4S,7aS)-7a-Methyl-1,5-dioxo-octahydro-1H-inden-4-yl]propanoate + CoA <=> AMP + Diphosphate + 3-[(3aS,4S,7aS)-7a-Methyl-1,5-dioxo-octahydro-1H-inden-4-yl]propanoyl-CoA (R10769, EC 6.2.1.41). Catalysed by HIP---CoA ligase: MT3666.
  3-[(3aS,4S,7aS)-7a-Methyl-1,5-dioxo-octahydro-1H-inden-4-yl]propanoyl-CoA <=> 3-[(3aS,4S,5R,7aS)-5-Hydroxy-7a-methyl-1-oxooctahydro-1H-inden-4-yl]propanoyl-CoA (R13475, EC 1.1.-.-). Catalysed by hydroxylacyl dehydrogenase: MT3664.
  N-Succinyl-LL-2,6-diaminoheptanedioate <=> LL-2,6-Diaminoheptanedioate. N-Succinyl-LL-2,6-diaminoheptanedioate + H2O <=> Succinate + LL-2,6-Diaminoheptanedioate (R02734, EC 3.5.1.18). Catalysed by succinyl-diaminopimelate desuccinylase: dapE (MT1240).
  LL-2,6-Diaminoheptanedioate <=> meso-2,6-Diaminoheptanedioate (R02735, EC 5.1.1.7). Catalysed by diaminopimelate epimerase: dapF (MT2798).
  meso-2,6-Diaminoheptanedioate <=> L-Lysine. meso-2,6-Diaminoheptanedioate <=> L-Lysine + CO2 (R00451, EC 4.1.1.20). Catalysed by diaminopimelate decarboxylase: lysA (MT1332).
  L-Fuculose 1-phosphate <=> (S)-Lactaldehyde + Glycerone phosphate. L-Fuculose 1-phosphate <=> Glycerone phosphate + (S)-Lactaldehyde (R02262, EC 4.1.2.17). Catalysed by L-fuculose-phosphate aldolase: MT0752.
  2-Carboxy-2,5-dihydro-5-oxofuran-2-acetate <=> 2-Oxo-2,3-dihydrofuran-5-acetate. 2-Carboxy-2,5-dihydro-5-oxofuran-2-acetate <=> 2-Oxo-2,3-dihydrofuran-5-acetate + CO2 (R03470, EC 4.1.1.44). Catalysed by 4-carboxymuconolactone decarboxylase: MT0795.
  D-Allose 6-phosphate <=> D-Allulose 6-phosphate (R09030, EC 5.3.1.6). Catalysed by ribose 5-phosphate isomerase B: MT2540.
  7-Methyl-3-oxo-6-octenoyl-CoA <=> 5-Methylhex-4-enoyl-CoA + Acetyl-CoA. 7-Methyl-3-oxo-6-octenoyl-CoA + CoA <=> 5-Methylhex-4-enoyl-CoA + Acetyl-CoA (R08091, EC 2.3.1.16). Catalysed by acetyl-CoA acyltransferase: MT3650, MT3660, MT2860.
  (2E)-5-Methylhexa-2,4-dienoyl-CoA <=> 3-Hydroxy-5-methylhex-4-enoyl-CoA. (2E)-5-Methylhexa-2,4-dienoyl-CoA + H2O <=> 3-Hydroxy-5-methylhex-4-enoyl-CoA (R08093, EC 4.2.1.17). Catalysed by enoyl-CoA hydratase: MT1100, MT1518, MT2560, MT3124; 3-hydroxyacyl-CoA dehydrogenase / enoyl-CoA hydratase / 3-hydroxybutyryl-CoA epimerase: MT0883.
  3-Hydroxy-5-methylhex-4-enoyl-CoA <=> 5-Methyl-3-oxo-4-hexenoyl-CoA. 3-Hydroxy-5-methylhex-4-enoyl-CoA + NAD+ <=> 5-Methyl-3-oxo-4-hexenoyl-CoA + NADH + H+ (R08094, EC 1.1.1.35). Catalysed by 3-hydroxyacyl-CoA dehydrogenase / enoyl-CoA hydratase / 3-hydroxybutyryl-CoA epimerase: MT0883.
  5-Methyl-3-oxo-4-hexenoyl-CoA <=> 3-Methylcrotonyl-CoA. 5-Methyl-3-oxo-4-hexenoyl-CoA + CoA <=> 3-Methylcrotonyl-CoA + Acetyl-CoA (R08095, EC 2.3.1.16). Catalysed by acetyl-CoA acyltransferase: MT3650, MT3660, MT2860.
  O-Phospho-L-serine <=> 3-Phosphonooxypyruvate. O-Phospho-L-serine + 2-Oxoglutarate <=> 3-Phosphonooxypyruvate + L-Glutamate (R04173, EC 2.6.1.52). Catalysed by phosphoserine aminotransferase: MT0907.
  2,3,4,5-Tetrahydrodipicolinate <=> (2S,4S)-4-Hydroxy-2,3,4,5-tetrahydrodipicolinate. 2,3,4,5-Tetrahydrodipicolinate + NAD+ + H2O <=> (2S,4S)-4-Hydroxy-2,3,4,5-tetrahydrodipicolinate + NADH + H+ (R04198, EC 1.17.1.8). Catalysed by 4-hydroxy-tetrahydrodipicolinate reductase: dapB (MT2843).
  2,3,4,5-Tetrahydrodipicolinate <=> (2S,4S)-4-Hydroxy-2,3,4,5-tetrahydrodipicolinate. 2,3,4,5-Tetrahydrodipicolinate + NADP+ + H2O <=> (2S,4S)-4-Hydroxy-2,3,4,5-tetrahydrodipicolinate + NADPH + H+ (R04199, EC 1.17.1.8). Catalysed by 4-hydroxy-tetrahydrodipicolinate reductase: dapB.
  Protoanemonin <=> cis-Acetylacrylate. Protoanemonin + H2O <=> cis-Acetylacrylate (R05510, EC 3.1.1.45). Catalysed by carboxymethylenebutenolidase: MT2114, MT2835.
  2,3,4,5-Tetrahydrodipicolinate <=> N-Succinyl-2-L-amino-6-oxoheptanedioate. Succinyl-CoA + 2,3,4,5-Tetrahydrodipicolinate + H2O <=> CoA + N-Succinyl-2-L-amino-6-oxoheptanedioate (R04365, EC 2.3.1.117). Catalysed by 2,3,4,5-tetrahydropyridine-2,6-dicarboxylate N-succinyltransferase: MT1239.
  N-Succinyl-LL-2,6-diaminoheptanedioate <=> N-Succinyl-2-L-amino-6-oxoheptanedioate. N-Succinyl-LL-2,6-diaminoheptanedioate + 2-Oxoglutarate <=> N-Succinyl-2-L-amino-6-oxoheptanedioate + L-Glutamate (R04475, EC 2.6.1.17). Catalysed by acetylornithine/N-succinyldiaminopimelate aminotransferase: argD (MT1693); N-succinyldiaminopimelate aminotransferase: MT0881.
  cis-4-Carboxymethylenebut-2-en-4-olide <=> 2-Maleylacetate. cis-4-Carboxymethylenebut-2-en-4-olide + H2O <=> 2-Maleylacetate (R03893, EC 3.1.1.45). Catalysed by carboxymethylenebutenolidase: MT2114, MT2835.
  1,2-Dichloroethane <=> 2-Chloroethanol. 1,2-Dichloroethane + H2O <=> 2-Chloroethanol + Hydrochloric acid (R05284, EC 3.8.1.5). Catalysed by haloalkane dehalogenase: MT1881, MT2353, linB (MT2656).
  Chloroacetaldehyde <=> Chloroacetic acid. Chloroacetaldehyde + NAD+ + H2O <=> Chloroacetic acid + NADH + H+ (R05286, EC 1.2.1.3). Catalysed by aldehyde dehydrogenase (NAD+): MT0155, MT0233, MT0792.
  trans-1,3-Dichloropropene <=> trans-3-Chloro-2-propene-1-ol. trans-1,3-Dichloropropene + H2O <=> trans-3-Chloro-2-propene-1-ol + Hydrochloric acid (R05367, EC 3.8.1.5). Catalysed by haloalkane dehalogenase: MT1881, MT2353, linB.
  trans-3-Chloro-2-propene-1-ol <=> trans-3-Chloroallyl aldehyde. trans-3-Chloro-2-propene-1-ol + NAD+ <=> trans-3-Chloroallyl aldehyde + NADH + H+ (R05233, EC 1.1.1.1). Catalysed by alcohol dehydrogenase: MT1581; S-(hydroxymethyl)glutathione dehydrogenase / alcohol dehydrogenase: MT0786; alcohol dehydrogenase, propanol-preferring: MT1911.
  trans-3-Chloroallyl aldehyde <=> trans-3-Chloroacrylic acid. trans-3-Chloroallyl aldehyde + H2O <=> trans-3-Chloroacrylic acid + 2 H+ (R05237, EC 1.2.1.3). Catalysed by aldehyde dehydrogenase (NAD+): MT0155, MT0233, MT0792.
  cis-1,3-Dichloropropene <=> cis-3-Chloro-2-propene-1-ol. cis-1,3-Dichloropropene + H2O <=> cis-3-Chloro-2-propene-1-ol + Hydrochloric acid (R05368, EC 3.8.1.5). Catalysed by haloalkane dehalogenase: MT1881, MT2353, linB.
  cis-3-Chloro-2-propene-1-ol <=> cis-3-Chloroallyl aldehyde. cis-3-Chloro-2-propene-1-ol + NAD+ <=> cis-3-Chloroallyl aldehyde + NADH + H+ (R05234, EC 1.1.1.1). Catalysed by alcohol dehydrogenase: MT1581; S-(hydroxymethyl)glutathione dehydrogenase / alcohol dehydrogenase: MT0786; alcohol dehydrogenase, propanol-preferring: MT1911.
  cis-3-Chloroallyl aldehyde <=> cis-3-Chloroacrylic acid. cis-3-Chloroallyl aldehyde + H2O <=> cis-3-Chloroacrylic acid + 2 H+ (R05238, EC 1.2.1.3). Catalysed by aldehyde dehydrogenase (NAD+): MT0155, MT0233, MT0792.
  1,3,4,6-Tetrachloro-1,4-cyclohexadiene <=> 2,4,5-Trichloro-2,5-cyclohexadiene-1-ol. 1,3,4,6-Tetrachloro-1,4-cyclohexadiene + H2O <=> 2,4,5-Trichloro-2,5-cyclohexadiene-1-ol + Hydrochloric acid (R05369, EC 3.8.1.5). Catalysed by haloalkane dehalogenase: MT1881, MT2353, linB.
  2,4,5-Trichloro-2,5-cyclohexadiene-1-ol <=> 2,5-Dichloro-2,5-cyclohexadiene-1,4-diol. 2,4,5-Trichloro-2,5-cyclohexadiene-1-ol + H2O <=> 2,5-Dichloro-2,5-cyclohexadiene-1,4-diol + Hydrochloric acid (R05370, EC 3.8.1.5). Catalysed by haloalkane dehalogenase: MT1881, MT2353, linB.
  Hydroxylaminobenzene <=> 2-Aminophenol. 2-Aminophenol <=> Hydroxylaminobenzene (R05383, EC 5.4.4.1). Catalysed by (hydroxyamino)benzene mutase: habA (MT3163).
  Benzoylacetyl-CoA <=> Benzoyl-CoA. Benzoylacetyl-CoA + CoA <=> Benzoyl-CoA + Acetyl-CoA (R05506, EC 2.3.1.16). Catalysed by acetyl-CoA acyltransferase: MT3650, MT3660, MT2860.
  Phenylpropanoate <=> cis-3-(Carboxy-ethyl)-3,5-cyclo-hexadiene-1,2-diol. Phenylpropanoate + Oxygen + NADH + H+ <=> cis-3-(Carboxy-ethyl)-3,5-cyclo-hexadiene-1,2-diol + NAD+ (R06782, EC 1.14.12.19). Catalysed by 3-phenylpropionate/trans-cinnamate dioxygenase ferredoxin reductase component: MT1918.
  cis-2-Chloro-4-carboxymethylenebut-2-en-1,4-olide <=> 2-Chloromaleylacetate. cis-2-Chloro-4-carboxymethylenebut-2-en-1,4-olide + H2O <=> 2-Chloromaleylacetate (R05511, EC 3.1.1.45). Catalysed by carboxymethylenebutenolidase: MT2114, MT2835.
  trans-4-Carboxymethylenebut-2-en-4-olide <=> 2-Maleylacetate. trans-4-Carboxymethylenebut-2-en-4-olide + H2O <=> 2-Maleylacetate (R06838, EC 3.1.1.45). Catalysed by carboxymethylenebutenolidase: MT2114, MT2835.
  (R)-Limonene <=> Limonene-1,2-epoxide. (R)-Limonene + NADH + Oxygen + H+ <=> Limonene-1,2-epoxide + NAD+ + H2O (R06398, EC 1.14.13.107). Catalysed by limonene 1,2-monooxygenase: MT3720.
  2,5-Dichloro-carboxymethylenebut-2-en-4-olide <=> 2,5-Dichloro-4-oxohex-2-enedioate. 2,5-Dichloro-carboxymethylenebut-2-en-4-olide + H2O <=> 2,5-Dichloro-4-oxohex-2-enedioate (R06835, EC 3.1.1.45). Catalysed by carboxymethylenebutenolidase: MT2114, MT2835.
  1-Hydroxymethylnaphthalene <=> 1-Naphthaldehyde. 1-Hydroxymethylnaphthalene + NAD+ <=> 1-Naphthaldehyde + NADH + H+ (R06917, EC 1.1.1.1). Catalysed by alcohol dehydrogenase: MT1581; S-(hydroxymethyl)glutathione dehydrogenase / alcohol dehydrogenase: MT0786; alcohol dehydrogenase, propanol-preferring: MT1911.
  (2-Naphthyl)methanol <=> 2-Naphthaldehyde. (2-Naphthyl)methanol + NAD+ <=> 2-Naphthaldehyde + NADH + H+ (R06927, EC 1.1.1.1). Catalysed by alcohol dehydrogenase: MT1581; S-(hydroxymethyl)glutathione dehydrogenase / alcohol dehydrogenase: MT0786; alcohol dehydrogenase, propanol-preferring: MT1911.
  2-Phenylacetamide <=> Phenylacetic acid. 2-Phenylacetamide + H2O <=> Phenylacetic acid + Ammonia (R02540, EC 3.5.1.4). Catalysed by amidase: MT1301, nylA, MT2956, MT3264, MT3485.
  beta-1,2,3,4,5,6-Hexachlorocyclohexane <=> beta-2,3,4,5,6-Pentachlorocyclohexanol. beta-1,2,3,4,5,6-Hexachlorocyclohexane + H2O <=> beta-2,3,4,5,6-Pentachlorocyclohexanol + Hydrochloric acid (R07669, EC 3.8.1.5). Catalysed by haloalkane dehalogenase: MT1881, MT2353, linB.
  beta-2,3,4,5,6-Pentachlorocyclohexanol <=> beta-2,3,5,6-Tetrachloro-1,4-cyclohexanediol. beta-2,3,4,5,6-Pentachlorocyclohexanol + H2O <=> beta-2,3,5,6-Tetrachloro-1,4-cyclohexanediol + Hydrochloric acid (R07670, EC 3.8.1.5). Catalysed by haloalkane dehalogenase: MT1881, MT2353, linB.
  Thiobenzamide <=> Thiobenzamide S-oxide. Thiobenzamide + Oxygen + NADPH + H+ <=> Thiobenzamide S-oxide + NADP+ + H2O (R07836, EC 1.14.13.-). Catalysed by monooxygenase: MT3168, MT3969.
  Thiobenzamide S-oxide <=> Thiobenzamide S,S-dioxide. Thiobenzamide S-oxide + NADPH + H+ + Oxygen <=> Thiobenzamide S,S-dioxide + NADP+ + H2O (R07837, EC 1.14.13.-). Catalysed by monooxygenase: MT3168, MT3969.
  Benzamide <=> Benzoate. Benzamide + H2O <=> Benzoate + Ammonia (R05590, EC 3.5.1.4). Catalysed by amidase: MT1301, nylA, MT2956, MT3264, MT3485.
  2,4-Diamino-6-nitrotoluene <=> 4-Acetamido-2-amino-6-nitrotoluene. 2,4-Diamino-6-nitrotoluene + Acetyl-CoA <=> 4-Acetamido-2-amino-6-nitrotoluene + CoA (R08036, EC 2.3.1.5). Catalysed by arylamine N-acetyltransferase: nhoA (MT3671).
  Links (R)-(+)-Citronellal and Citronellate. (R)-(+)-Citronellal + NAD+ + H2O <=> Citronellate + NADH + H+ (R08087, EC 1.2.1.-). Catalysed by citronellol/citronellal dehydrogenase: MT3321.
  Links (S)-(-)-Citronellal and Citronellate. (S)-(-)-Citronellal + NAD+ + H2O <=> Citronellate + NADH + H+ (R08096, EC 1.2.1.-). Catalysed by citronellol/citronellal dehydrogenase: MT3321.
  5-Fluoromuconolactone <=> 2-Maleylacetate. 5-Fluoromuconolactone + H2O <=> 2-Maleylacetate + Hydrofluoric acid (R08120, EC 3.1.1.45). Catalysed by carboxymethylenebutenolidase: MT2114, MT2835.
  4-Fluoromuconolactone <=> 2-Maleylacetate. 4-Fluoromuconolactone + H2O <=> 2-Maleylacetate + Hydrofluoric acid (R08121, EC 3.1.1.45). Catalysed by carboxymethylenebutenolidase: MT2114, MT2835.
  2,3,5-Trichlorodienelactone <=> 2,3,5-Trichloromaleylacetate. 2,3,5-Trichlorodienelactone + H2O <=> 2,3,5-Trichloromaleylacetate (R09136, EC 3.1.1.45). Catalysed by carboxymethylenebutenolidase: MT2114, MT2835.
  3-Chloro-2-methyldienelactone <=> 3-Chloro-2-methylmaleylacetate. 3-Chloro-2-methyldienelactone + H2O <=> 3-Chloro-2-methylmaleylacetate (R09220, EC 3.1.1.45). Catalysed by carboxymethylenebutenolidase: MT2114, MT2835.
  2-Chloro-5-methyl-cis-dienelactone <=> 2-Chloro-5-methylmaleylacetate. 2-Chloro-5-methyl-cis-dienelactone + H2O <=> 2-Chloro-5-methylmaleylacetate (R09222, EC 3.1.1.45). Catalysed by carboxymethylenebutenolidase: MT2114, MT2835.
  (S)-Limonene <=> (4S)-Limonene-1,2-epoxide. (S)-Limonene + NADH + H+ + Oxygen <=> (4S)-Limonene-1,2-epoxide + NAD+ + H2O (R09385, EC 1.14.13.107). Catalysed by limonene 1,2-monooxygenase: MT3720.
  (S)-Limonene <=> (4S)-Limonene-1,2-epoxide. (S)-Limonene + NADPH + Oxygen + H+ <=> (4S)-Limonene-1,2-epoxide + NADP+ + H2O (R09389, EC 1.14.13.107). Catalysed by limonene 1,2-monooxygenase: MT3720.
  (R)-Limonene <=> Limonene-1,2-epoxide. (R)-Limonene + NADPH + Oxygen + H+ <=> Limonene-1,2-epoxide + NADP+ + H2O (R09393, EC 1.14.13.107). Catalysed by limonene 1,2-monooxygenase: MT3720.
  Cholesterol <=> Cholest-4-en-3-one. Cholesterol + NAD+ <=> Cholest-4-en-3-one + NADH + H+ (R09920, EC 1.1.1.145, 5.3.3.1). Catalysed by 3beta-hydroxy-Delta5-steroid dehydrogenase / steroid Delta-isomerase: MT1137.
  5-Androstene-3,17-dione <=> Androstenedione (R09955, EC 5.3.3.1). Catalysed by steroid Delta-isomerase: MT0785.
  Links beta-Citronellol and (R)-(+)-Citronellal. beta-Citronellol + NAD+ <=> (R)-(+)-Citronellal + NADH + H+ (R10125, EC 1.1.1.-). Catalysed by citronellol/citronellal dehydrogenase: MT3321.
  Links (-)-Citronellol and (S)-(-)-Citronellal. (-)-Citronellol + NAD+ <=> (S)-(-)-Citronellal + NADH + H+ (R10126, EC 1.1.1.-). Catalysed by citronellol/citronellal dehydrogenase: MT3321.
  3,24-Dioxocholest-4-en-26-oyl-CoA <=> 3-Oxochol-4-en-24-oyl-CoA. 3,24-Dioxocholest-4-en-26-oyl-CoA + CoA <=> 3-Oxochol-4-en-24-oyl-CoA + Propanoyl-CoA (R13467, EC 2.3.1.16). Catalysed by acetyl-CoA acyltransferase: MT3650, MT3660, MT2860.
  3-Oxochol-4-en-24-oyl-CoA <=> 3-Oxochol-4,22-dien-24-oyl-CoA. 3-Oxochol-4-en-24-oyl-CoA + Acceptor <=> 3-Oxochol-4,22-dien-24-oyl-CoA + Reduced acceptor (R13468, EC 1.3.99.-). Catalysed by 3-oxochol-4-en-24-oyl-CoA dehydrogenase: MT3678.
  (22S)-Hydroxy-3-oxochol-4-en-24-oyl-CoA <=> 3,22-Dioxochol-4-en-24-oyl-CoA. (22S)-Hydroxy-3-oxochol-4-en-24-oyl-CoA + NAD+ <=> 3,22-Dioxochol-4-en-24-oyl-CoA + NADH + H+ (R13470, EC 1.1.1.-). Catalysed by (22S)-hydroxy-3-oxochol-4-en-24-oyl-CoA dehydrogenase: fabG-3 (MT3606).
  3,22-Dioxochol-4-en-24-oyl-CoA <=> 3-Oxopregnene-20-carboxyl-CoA. 3,22-Dioxochol-4-en-24-oyl-CoA + CoA <=> 3-Oxopregnene-20-carboxyl-CoA + Acetyl-CoA (R13471, EC 2.3.1.16). Catalysed by acetyl-CoA acyltransferase: MT3650, MT3660, MT2860.
  3-Oxo-4,17-pregnadiene-20-carboxyl-CoA <=> 17-Hydroxy-3-oxo-4-pregnene-20-carboxyl-CoA. 3-Oxo-4,17-pregnadiene-20-carboxyl-CoA + H2O <=> 17-Hydroxy-3-oxo-4-pregnene-20-carboxyl-CoA (R13473, EC 4.2.1.-). Catalysed by 3-oxo-4,17-pregnadiene-20-carboxyl-CoA hydratase alpha subunit: MT3646; 3-oxo-4,17-pregnadiene-20-carboxyl-CoA hydratase beta subunit: MT3645.
  17-Hydroxy-3-oxo-4-pregnene-20-carboxyl-CoA <=> Androstenedione. 17-Hydroxy-3-oxo-4-pregnene-20-carboxyl-CoA <=> Androstenedione + Propanoyl-CoA (R13474, EC 4.1.3.-). Catalysed by 17-hydroxy-3-oxo-4-pregnene-20-carboxyl-CoA lyase: MT3644.
  (2E)-3-[(3aS,4S,5R,7aS)-5-Hydroxy-7a-methyl-1-oxooctahydro-1H-inden-4-yl]prop-2-enoyl-CoA <=> 3-[(3aS,4S,5R,7aS)-5-Hydroxy-7a-methyl-1-oxooctahydro-1H-inden-4-yl]-3-hydroxypropanoyl-CoA. (2E)-3-[(3aS,4S,5R,7aS)-5-Hydroxy-7a-methyl-1-oxooctahydro-1H-inden-4-yl]prop-2-enoyl-CoA + H2O <=> 3-[(3aS,4S,5R,7aS)-5-Hydroxy-7a-methyl-1-oxooctahydro-1H-inden-4-yl]-3-hydroxypropanoyl-CoA (R13477, EC 4.2.1.-). Catalysed by enoyl-CoA hydratase: MT0138.
  3-[(3aS,4S,5R,7aS)-5-Hydroxy-7a-methyl-1-oxooctahydro-1H-inden-4-yl]-3-oxopropanoyl-CoA <=> (3aS,4S,5R,7aS)-5-Hydroxy-7a-methyl-1-oxooctahydro-1H-indene-4-carboxyl-CoA + Acetyl-CoA. 3-[(3aS,4S,5R,7aS)-5-Hydroxy-7a-methyl-1-oxooctahydro-1H-inden-4-yl]-3-oxopropanoyl-CoA + CoA <=> (3aS,4S,5R,7aS)-5-Hydroxy-7a-methyl-1-oxooctahydro-1H-indene-4-carboxyl-CoA + Acetyl-CoA (R13479, EC 2.3.1.16). Catalysed by acetyl-CoA acyltransferase: MT3650, MT3660, MT2860.
  (3aS,4S,5R,7aS)-5-Hydroxy-7a-methyl-1-oxooctahydro-1H-indene-4-carboxyl-CoA <=> (7aS)-7a-Methyl-1,5-dioxo-2,3,5,6,7,7a-hexahydro-1H-indene-4-carboxyl-CoA (R13480). Catalysed by hydroxylacyl dehydrogenase: MT3664; acyl-CoA dehydrogenase: MT3657.
  (3R)-2-(2-carboxyethyl)-3-methyl-6-oxocyclohex-1-ene-1-carboxyl-CoA <=> 9-Carboxy-6-methyl-3,7-dioxononanoyl-CoA. (3R)-2-(2-carboxyethyl)-3-methyl-6-oxocyclohex-1-ene-1-carboxyl-CoA + H2O <=> 9-Carboxy-6-methyl-3,7-dioxononanoyl-CoA (R13482, EC 4.1.-.-). Catalysed by COCHEA-CoA hydrolase alpha subunit: MT3655; COCHEA-CoA hydrolase beta subunit: MT3656.
  9-Carboxy-6-methyl-3,7-dioxononanoyl-CoA <=> 7-Carboxy-4-methyl-5-oxoheptanoyl-CoA. 9-Carboxy-6-methyl-3,7-dioxononanoyl-CoA + CoA <=> 7-Carboxy-4-methyl-5-oxoheptanoyl-CoA + Acetyl-CoA (R13483, EC 2.3.1.16). Catalysed by acetyl-CoA acyltransferase: MT3650, MT3660, MT2860.

[Other genes on the map]
  MT0878: fatty acid-CoA racemase [K01796; EC 5.1.99.4]
  MT1176: fatty acid-CoA racemase [K01796; EC 5.1.99.4]
  MT3648: acyl-CoA dehydrogenase, putative [K22821; EC 1.3.99.-]
  MT3647: acyl-CoA dehydrogenase, putative [K22822; EC 1.3.99.-]
  MT3642: MaoC family protein [K28218; EC 4.2.1.-]
  MT3669: acyl-CoA dehydrogenase, putative [K28221; EC 1.3.99.-]
  MT3665: acyl-CoA dehydrogenase, putative [K28222; EC 1.3.99.-]
  MT3652: oxidoreductase, short-chain dehydrogenase/reductase family [K28225; EC 1.1.-.-]
  MT3654: enoyl-CoA hydratase/isomerase family protein [K28227; EC 4.1.-.-]
  MT3667: acyl-CoA dehydrogenase, putative [K28230; EC 1.3.99.-]
  MT3668: acyl-CoA dehydrogenase, putative [K28231; EC 1.3.99.-]
  MT1985: enoyl-CoA hydratase/isomerase family protein [K28232; EC 4.2.1.-]

The pathway described above: Microbial metabolism in diverse environments - Mycobacterium tuberculosis CDC1551
KEGG pathway mtc01120

[Modules complete in this genome]
  Pentose phosphate pathway (Pentose phosphate cycle) (M00004)
  Pentose phosphate pathway, oxidative phase, glucose-6P => ribulose-5P (M00006)
  Pentose phosphate pathway, non-oxidative phase, fructose-6P => ribose-5P (M00007)
  Assimilatory sulfate reduction, sulfate => H2S (M00176)
  Phosphate acetyltransferase-acetate kinase pathway, acetyl-CoA => acetate (M00579)
  Methylcitrate cycle (M00982)

[Related pathways]
  Glycolysis / Gluconeogenesis; Citrate cycle (TCA cycle); Pentose phosphate pathway; Fructose and mannose metabolism; Ascorbate and aldarate metabolism; Purine metabolism; Glycine, serine and threonine metabolism; Lysine biosynthesis; Lysine degradation; Tyrosine metabolism; Phenylalanine metabolism; Chlorocyclohexane and chlorobenzene degradation; Benzoate degradation; Fluorobenzoate degradation; Inositol phosphate metabolism; Pyruvate metabolism; Dioxin degradation; Xylene degradation; Toluene degradation; Chloroalkane and chloroalkene degradation; Naphthalene degradation; Aminobenzoate degradation; Glyoxylate and dicarboxylate metabolism; Styrene degradation; Methane metabolism; Vitamin B6 metabolism; Nicotinate and nicotinamide metabolism; Limonene degradation; Pinene, camphor and geraniol degradation; Nitrogen metabolism; Sulfur metabolism; Caprolactam degradation; Steroid degradation
